One subsystem of Path2Models BMID000000141724, a genome-scale metabolic model of Methylomonas methanica (strain MC09): 2 reactions and 7 genes.
The model assigns no subsystems; reactions are grouped by the KEGG pathway of their KEGG reaction, so a group may be only a fragment of its pathway. Arrows are two-way because the pipeline did not curate directions.

1. L-Phenylalanine:2-oxoglutarate aminotransferase, EC 2.6.1.1, 2.6.1.24, 2.6.1.42, 2.6.1.5, 2.6.1.57, 2.6.1.58, 2.6.1.60, 2.6.1.7, 2.6.1.9
   2-oxoglutarate + L-phenylalanine ⇌ keto-phenylpyruvate + L-glutamate  (intracellular)
   Genes: Metme_0677 or Metme_1879 or Metme_2593 or MetaCyc_GH4A_2124_MONOMER or MetaCyc_GH4A_2419_MONOMER or MetaCyc_GH4A_2616_MONOMER or MetaCyc_GH4A_4138_MONOMER
   KEGG R00694

2. L-phenylalanine:pyruvate aminotransferase, EC 2.6.1.58
   pyruvate + L-phenylalanine ⇌ keto-phenylpyruvate + L-alanine zwitterion  (intracellular)
   Genes: Metme_0677 or Metme_1879 or Metme_2593
   KEGG R00692

Genes: Metme_0677, Metme_1879, Metme_2593, MetaCyc_GH4A_2124_MONOMER, MetaCyc_GH4A_2419_MONOMER, MetaCyc_GH4A_2616_MONOMER, MetaCyc_GH4A_4138_MONOMER

Subsystem: Tropane, piperidine and pyridine alkaloid biosynthesis